Cardiolipin Biosynthesis CL(8:0/13:0/i-18:0/19:0) (SMP0228779)

Organism: Homo sapiens
Category: Metabolite Pathway / Metabolic

Description:
Cardiolipin (CL) is an important component of the inner mitochondrial membrane where it constitutes about 20% of the total lipid composition. It is essential for the optimal function of numerous enzymes that are involved in mitochondrial energy metabolism (Wikipedia). Cardiolipin biosynthesis occurs mainly in the mitochondria, but there also exists an alternative synthesis route for CDP-diacylglycerol that takes place in the endoplasmic reticulum. This second route may supplement this pathway. All membrane-localized enzymes are coloured dark green in the image. First, dihydroxyacetone phosphate (or glycerone phosphate) from glycolysis is used by the cytosolic enzyme glycerol-3-phosphate dehydrogenase [NAD(+)] to synthesize sn-glycerol 3-phosphate. Second, the mitochondrial outer membrane enzyme glycerol-3-phosphate acyltransferase esterifies an acyl-group to the sn-1 position of sn-glycerol 3-phosphate to form 1-acyl-sn-glycerol 3-phosphate (lysophosphatidic acid or LPA). Third, the enzyme 1-acyl-sn-glycerol-3-phosphate acyltransferase converts LPA into phosphatidic acid (PA or 1,2-diacyl-sn-glycerol 3-phosphate) by esterifying an acyl-group to the sn-2 position of the glycerol backbone. PA is then transferred to the inner mitochondrial membrane to continue cardiolipin synthesis. Fourth, magnesium-dependent phosphatidate cytidylyltransferase catalyzes the conversion of PA into CDP-diacylglycerol. Fifth, CDP-diacylglycerol--glycerol-3-phosphate 3-phosphatidyltransferase synthesizes phosphatidylglycerophosphate (PGP). Sixth, phosphatidylglycerophosphatase and protein-tyrosine phosphatase dephosphorylates PGP to form phosphatidylglycerol (PG). Last, cardiolipin synthase catalyzes the synthesis of cardiolipin by transferring a phosphatidyl group from a second CDP-diacylglycerol to PG. It requires a divalent metal cation cofactor.

Proteins:
Glycerol-3-phosphate dehydrogenase [NAD(+)], cytoplasmic (GPD1, P21695); 1-Acyl-sn-glycerol-3-phosphate acyltransferase epsilon (AGPAT5, Q9NUQ2); Phosphatidate cytidylyltransferase 2 (CDS2, O95674); CDP-diacylglycerol--glycerol-3-phosphate 3-phosphatidyltransferase, mitochondrial (PGS1, Q32NB8); Phosphatidylglycerophosphatase and protein-tyrosine phosphatase 1 (PTPMT1, Q8WUK0); Cardiolipin synthase (CRLS1, Q9UJA2); Glycerol-3-phosphate acyltransferase

Genes in the diagram:
GPAM

Metabolites:
Coenzyme A; Cytidine monophosphate; Cytidine triphosphate; Dihydroxyacetone phosphate; Glycerol 3-phosphate; Hydrogen Ion; LysoPA(8:0/0:0); NAD; NADH; Octanoyl-CoA; PA(8:0/13:0); PG(16:0/16:0); Phosphate; Pyrophosphate; Tridecanoyl-CoA; Water

Reactions among these elements:
1. Dihydroxyacetone phosphate + NADH => Glycerol 3-phosphate + NAD; enzyme: Glycerol-3-phosphate dehydrogenase [NAD(+)], cytoplasmic (GPD1)
2. Octanoyl-CoA + Glycerol 3-phosphate => Coenzyme A + LysoPA(8:0/0:0); enzyme: Glycerol-3-phosphate acyltransferase (GPAM)
3. LysoPA(8:0/0:0) + Tridecanoyl-CoA => Coenzyme A + PA(8:0/13:0); enzyme: 1-Acyl-sn-glycerol-3-phosphate acyltransferase epsilon

References:
PMID 16678169, PMID 21173190, PMID 22409430, PMID 18238778, PMID 16460752, PMID 24549054, PMID 7772607, PMID 14702039, PMID 17974005